# De Novo Triacylglycerol Biosynthesis TG(18:1(11Z)/22:1(13Z)/20:5(5Z,8Z,11Z,14Z,17Z)) (SMP0021900, PW022775)

Organism: Homo sapiens
Category: Metabolic

## Description
A triglyceride (TG, triacylglycerol, TAG, or triacylglyceride) is an ester derived from glycerol and three fatty acids. Triglycerides are the main constituents of body fat in humans and other animals, as well as vegetable fat. They are also present in the blood to enable the bidirectional transference of adipose fat and blood glucose from the liver, and are a major component of human skin oils. (Wikipedia) De novo biosynthesis of triglycerides is also known as the phosphatidic acid pathway, and it is mainly associated with the liver and adipose tissue. All membrane-localized enzymes are coloured dark green in the image. First, dihydroxyacetone phosphate (or glycerone phosphate) from glycolysis is used by the cytosolic enzyme glycerol-3-phosphate dehydrogenase [NAD(+)] to synthesize sn-glycerol 3-phosphate. Second, the mitochondrial outer membrane enzyme glycerol-3-phosphate acyltransferase esterifies an acyl-group to the sn-1 position of sn-glycerol 3-phosphate to form 1-acyl-sn-glycerol 3-phosphate (lysophosphatidic acid or LPA). The next three steps are localized to the endoplasmic reticulum membrane. The enzyme 1-acyl-sn-glycerol-3-phosphate acyltransferase converts LPA into phosphatidic acid (1,2-diacyl-sn-glycerol 3-phosphate) by esterifying an acyl-group to the sn-2 position of the glycerol backbone. Next, magnesium-dependent phosphatidate phosphatase catalyzes the conversion of phosphatidic acid into diacylglycerol. Last, the enzyme diacylglycerol O-acyltransferase synthesizes triacylglycerol from diacylglycerol and a fatty acyl-CoA.

## Proteins
Glycerol-3-phosphate acyltransferase 1, mitochondrial (GPAM, Q9HCL2); Glycerol-3-phosphate dehydrogenase [NAD(+)], cytoplasmic (GPD1, P21695); 1-acyl-sn-glycerol-3-phosphate acyltransferase alpha (AGPAT1, Q99943); Diacylglycerol O-acyltransferase 1 (DGAT1, O75907); Phosphatidate phosphatase LPIN1 (LPIN1, Q14693)

## Metabolites
Coenzyme A; DG(18:1(11Z)/22:1(13Z)/0:0); Dihydroxyacetone phosphate; Eicosapentaenoyl-CoA; Erucoyl-CoA; Glycerol 3-phosphate; Hydrogen Ion; LPA(18:1(11Z)/0:0); NAD; NADH; PA(18:1(11Z)/22:1(13Z)); Phosphate; TG(18:1(11Z)/22:1(13Z)/20:5(5Z,8Z,11Z,14Z,17Z)); Water; cis-Vaccenoyl-CoA

## Reactions and transport
1. NADH + Dihydroxyacetone phosphate + Hydrogen Ion => NAD + Glycerol 3-phosphate; enzyme: Glycerol-3-phosphate dehydrogenase [NAD(+)], cytoplasmic (GPD1)
2. Glycerol 3-phosphate + cis-Vaccenoyl-CoA => Coenzyme A + LPA(18:1(11Z)/0:0); enzyme: Glycerol-3-phosphate acyltransferase 1, mitochondrial (GPAM)
3. LPA(18:1(11Z)/0:0) + Erucoyl-CoA => Coenzyme A + PA(18:1(11Z)/22:1(13Z)); enzyme: 1-acyl-sn-glycerol-3-phosphate acyltransferase alpha (AGPAT1)
4. Water + PA(18:1(11Z)/22:1(13Z)) => DG(18:1(11Z)/22:1(13Z)/0:0) + Phosphate; enzyme: Phosphatidate phosphatase LPIN1 (LPIN1)
5. Eicosapentaenoyl-CoA + DG(18:1(11Z)/22:1(13Z)/0:0) => Coenzyme A + TG(18:1(11Z)/22:1(13Z)/20:5(5Z,8Z,11Z,14Z,17Z)); enzyme: Diacylglycerol O-acyltransferase 1 (DGAT1)

## Linked pathways
Glycolysis via Dihydroxyacetone phosphate

## References
PMID 18238778, PMID 21873652, PMID 16214399, PMID 8944226, PMID 24549054, PMID 7772607, PMID 14702039, PMID 17974005